One subsystem of cochliobolus_maize_leaf_community (niazchebuet/mazie_CH), a genome-scale metabolic model of an organism or community that the file does not name: 56 reactions and 23 genes.
The model file names no subsystems; reactions are grouped by the subsystem or pathway that their identifiers have in BiGG, VMH, KEGG or MetaCyc, so a group may be only a fragment of its pathway.

1. UDP-glucose 4-epimerase|UDP-alpha-D-glucose 4-epimerase
   UDP-Glucose <-> UDP-Alpha-D-Galactose  (cytosol)
   Genes: GRMZM2G052336 or GRMZM2G038598

2. UDP-alpha-D-galactose myo-inositol 3-alpha-D-galactosyltransferase|UDP-galactose myo-inositol 1-alpha-D-galactosyltransferase
   Myo-Inositol + UDP-Alpha-D-Galactose -> Alpha-D-Galactosyl-(1-3)-1D-Myo-Inositol + UDP  (cytosol)
   Genes: GRMZM5G872256 or GRMZM2G361984 or GRMZM5G872256 or GRMZM2G165919 or GRMZM2G361984 or GRMZM2G165919

3. 1-alpha-D-Galactosyl-myo-inositol sucrose 6-alpha-D-galactosyltransferase
   Sucrose + Alpha-D-Galactosyl-(1-3)-1D-Myo-Inositol -> Myo-Inositol + Raffinose  (cytosol)
   Genes: GRMZM2G340656 or GRMZM2G127147 or GRMZM2G340656 or GRMZM2G150906 or GRMZM2G340656 or GRMZM2G037265 or GRMZM2G340656 or GRMZM2G037615 or GRMZM2G340656 or GRMZM2G050273 or GRMZM2G340656 or GRMZM2G077181 or GRMZM2G127147 or GRMZM2G150906 or GRMZM2G127147 or GRMZM2G037265 or GRMZM2G127147 or GRMZM2G037615 or GRMZM2G127147 or GRMZM2G050273 or GRMZM2G127147 or GRMZM2G077181 or GRMZM2G150906 or GRMZM2G037265 or GRMZM2G150906 or GRMZM2G037615 or GRMZM2G150906 or GRMZM2G050273 or GRMZM2G150906 or GRMZM2G077181 or GRMZM2G037265 or GRMZM2G037615 or GRMZM2G037265 or GRMZM2G050273 or GRMZM2G037265 or GRMZM2G077181 or GRMZM2G037615 or GRMZM2G050273 or GRMZM2G037615 or GRMZM2G077181 or GRMZM2G050273 or GRMZM2G077181

4. 3-O-alpha-D-Galactosyl-1D-myo-inositol galactohydrolase|1-alpha-D-Galactosyl-myo-inositol galactohydrolase
   D-Galactose + Myo-Inositol -> H2O + Alpha-D-Galactosyl-(1-3)-1D-Myo-Inositol  (cytosol)
   Genes: GRMZM2G053554

5. 1-alpha-D-Galactosyl-myo-inositol raffinose galactosyltransferase
   Raffinose + Alpha-D-Galactosyl-(1-3)-1D-Myo-Inositol -> Stachyose + Myo-Inositol  (cytosol)
   Genes: GRMZM2G150906 or GRMZM2G146463 or GRMZM2G095126

6. Stachyose fructohydrolase
   H2O + Stachyose -> D-Gal Alpha 1-6D-Gal Alpha 1-6D-Glucose + D-Fructose  (cytosol)
   Genes: GRMZM2G394450 or GRMZM2G123633

7. rxn03838
   H2O + D-Gal Alpha 1-6D-Gal Alpha 1-6D-Glucose -> D-Galactose + Melibiose  (cytosol)
   Genes: GRMZM2G053554

8. ATP D-galactose 1-phosphotransferase
   ATP + D-Galactose -> ADP + L-Galactose 1-Phosphate  (cytosol)
   Genes: GRMZM2G458549

9. UTP alpha-D-galactose-1-phosphate uridylyltransferase
   L-Galactose 1-Phosphate + UTP -> Diphosphate + UDP-Alpha-D-Galactose  (cytosol)
   Genes: GRMZM2G312839

10. Galactosylglycerol galactohydrolase
   3-Beta-D-Galactosyl-Sn-Glycerol + H2O <-> Glycerol + D-Galactose  (cytosol)
   Genes: GRMZM2G053554

11. Epimelibiose galactohydrolase
   Epimelibiose + H2O <-> D-Galactose + D-Mannose  (cytosol)
   Genes: GRMZM2G053554

12. Lactose galactohydrolase
   Lactose + H2O <-> D-Galactose + Alpha-D-Glucose  (cytosol)
   Genes: AC155376.2_FG

13. Melibiitol galactohydrolase
   Melibiitol + H2O <-> D-Galactose + D-Sorbitol  (cytosol)
   Genes: GRMZM2G053554

14. melibiose galactohydrolase
   Melibiose + H2O -> Alpha-Glucose + D-Galactose  (cytosol)
   Genes: GRMZM2G428518 or GRMZM2G163129 or GRMZM2G428518 or GRMZM2G053554 or GRMZM2G163129 or GRMZM2G053554

15. Raffinose fructohydrolase
   H2O + Raffinose -> D-Fructose + Melibiose  (cytosol)
   Genes: GRMZM2G394450 or GRMZM2G123633

16. UDP-glucose 4-epimerase|UDP-alpha-D-glucose 4-epimerase
   UDP-Glucose <-> UDP-Alpha-D-Galactose  (compartment p)
   Genes: GRMZM2G052336 or GRMZM2G038598

17. UDP-glucose 4-epimerase|UDP-alpha-D-glucose 4-epimerase
   UDP-Glucose <-> UDP-Alpha-D-Galactose  (d)
   Genes: GRMZM2G052336 or GRMZM2G038598

18. UDP-alpha-D-galactose myo-inositol 3-alpha-D-galactosyltransferase|UDP-galactose myo-inositol 1-alpha-D-galactosyltransferase
   Myo-Inositol + UDP-Alpha-D-Galactose -> Alpha-D-Galactosyl-(1-3)-1D-Myo-Inositol + UDP  (d)
   Genes: GRMZM5G872256 or GRMZM2G361984 or GRMZM5G872256 or GRMZM2G165919 or GRMZM2G361984 or GRMZM2G165919

19. 1-alpha-D-Galactosyl-myo-inositol sucrose 6-alpha-D-galactosyltransferase
   Sucrose + Alpha-D-Galactosyl-(1-3)-1D-Myo-Inositol -> Myo-Inositol + Raffinose  (d)
   Genes: GRMZM2G340656 or GRMZM2G127147 or GRMZM2G340656 or GRMZM2G150906 or GRMZM2G340656 or GRMZM2G037265 or GRMZM2G340656 or GRMZM2G037615 or GRMZM2G340656 or GRMZM2G050273 or GRMZM2G340656 or GRMZM2G077181 or GRMZM2G127147 or GRMZM2G150906 or GRMZM2G127147 or GRMZM2G037265 or GRMZM2G127147 or GRMZM2G037615 or GRMZM2G127147 or GRMZM2G050273 or GRMZM2G127147 or GRMZM2G077181 or GRMZM2G150906 or GRMZM2G037265 or GRMZM2G150906 or GRMZM2G037615 or GRMZM2G150906 or GRMZM2G050273 or GRMZM2G150906 or GRMZM2G077181 or GRMZM2G037265 or GRMZM2G037615 or GRMZM2G037265 or GRMZM2G050273 or GRMZM2G037265 or GRMZM2G077181 or GRMZM2G037615 or GRMZM2G050273 or GRMZM2G037615 or GRMZM2G077181 or GRMZM2G050273 or GRMZM2G077181

20. 3-O-alpha-D-Galactosyl-1D-myo-inositol galactohydrolase|1-alpha-D-Galactosyl-myo-inositol galactohydrolase
   D-Galactose + Myo-Inositol -> H2O + Alpha-D-Galactosyl-(1-3)-1D-Myo-Inositol  (d)
   Genes: GRMZM2G053554

21. 1-alpha-D-Galactosyl-myo-inositol raffinose galactosyltransferase
   Raffinose + Alpha-D-Galactosyl-(1-3)-1D-Myo-Inositol -> Stachyose + Myo-Inositol  (d)
   Genes: GRMZM2G150906 or GRMZM2G146463 or GRMZM2G095126

22. Stachyose fructohydrolase
   H2O + Stachyose -> D-Gal Alpha 1-6D-Gal Alpha 1-6D-Glucose + D-Fructose  (d)
   Genes: GRMZM2G394450 or GRMZM2G123633

23. rxn03838
   H2O + D-Gal Alpha 1-6D-Gal Alpha 1-6D-Glucose -> D-Galactose + Melibiose  (d)
   Genes: GRMZM2G053554

24. ATP D-galactose 1-phosphotransferase
   ATP + D-Galactose -> ADP + L-Galactose 1-Phosphate  (d)
   Genes: GRMZM2G458549

25. UTP alpha-D-galactose-1-phosphate uridylyltransferase
   L-Galactose 1-Phosphate + UTP -> Diphosphate + UDP-Alpha-D-Galactose  (d)
   Genes: GRMZM2G312839

26. Galactosylglycerol galactohydrolase
   3-Beta-D-Galactosyl-Sn-Glycerol + H2O <-> Glycerol + D-Galactose  (d)
   Genes: GRMZM2G053554

27. Epimelibiose galactohydrolase
   Epimelibiose + H2O <-> D-Galactose + D-Mannose  (d)
   Genes: GRMZM2G053554

28. Lactose galactohydrolase
   H2O + Lactose <-> D-Galactose + Alpha-D-Glucose  (d)
   Genes: AC155376.2_FG

29. Melibiitol galactohydrolase
   Melibiitol + H2O <-> D-Galactose + D-Sorbitol  (d)
   Genes: GRMZM2G053554

30. melibiose galactohydrolase
   Melibiose + H2O -> Alpha-Glucose + D-Galactose  (d)
   Genes: GRMZM2G428518 or GRMZM2G163129 or GRMZM2G428518 or GRMZM2G053554 or GRMZM2G163129 or GRMZM2G053554

31. Raffinose fructohydrolase
   H2O + Raffinose -> D-Fructose + Melibiose  (d)
   Genes: GRMZM2G394450 or GRMZM2G123633

32. UDP-glucose 4-epimerase|UDP-alpha-D-glucose 4-epimerase
   UDP-Glucose <-> UDP-Alpha-D-Galactose  (q)
   Genes: GRMZM2G052336 or GRMZM2G038598

33. sucrose glucohydrolase
   H2O + Sucrose -> Alpha-Glucose + D-Fructose  (cytosol)
   Genes: GRMZM2G428518 or GRMZM2G163129

34. sucrose glucohydrolase
   H2O + Sucrose -> Alpha-Glucose + D-Fructose  (d)
   Genes: GRMZM2G428518 or GRMZM2G163129

35. UDP-glucose alpha-D-galactose-1-phosphate uridylyltransferase
   L-Galactose 1-Phosphate + UDP-Glucose -> UDP-Alpha-D-Galactose + D-Glucose 1-Phosphate  (compartment p)
   Genes: GRMZM2G312839

36. UDP-glucose alpha-D-galactose-1-phosphate uridylyltransferase
   L-Galactose 1-Phosphate + UDP-Glucose -> UDP-Alpha-D-Galactose + D-Glucose 1-Phosphate  (q)
   Genes: GRMZM2G312839

37. Galactosylglycerol galactohydrolase
   3-Beta-D-Galactosyl-Sn-Glycerol + H2O <-> Glycerol + D-Galactose  (compartment p)
   Genes: GRMZM2G053554

38. Epimelibiose galactohydrolase
   Epimelibiose + H2O <-> D-Mannose + D-Galactose  (compartment p)
   Genes: GRMZM2G053554

39. Lactose galactohydrolase
   H2O + Lactose <-> Alpha-D-Glucose + D-Galactose  (compartment p)
   Genes: AC155376.2_FG

40. Melibiitol galactohydrolase
   Melibiitol + H2O <-> D-Sorbitol + D-Galactose  (compartment p)
   Genes: GRMZM2G053554

41. Galactosylglycerol galactohydrolase
   3-Beta-D-Galactosyl-Sn-Glycerol + H2O <-> Glycerol + D-Galactose  (q)
   Genes: GRMZM2G053554

42. Epimelibiose galactohydrolase
   Epimelibiose + H2O <-> D-Mannose + D-Galactose  (q)
   Genes: GRMZM2G053554

43. Lactose galactohydrolase
   H2O + Lactose <-> Alpha-D-Glucose + D-Galactose  (q)
   Genes: AC155376.2_FG

44. Melibiitol galactohydrolase
   Melibiitol + H2O <-> D-Galactose + D-Sorbitol  (q)
   Genes: GRMZM2G053554

45. 3-O-alpha-D-Galactosyl-1D-myo-inositol galactohydrolase|1-alpha-D-Galactosyl-myo-inositol galactohydrolase
   Alpha-D-Galactosyl-(1-3)-1D-Myo-Inositol + H2O -> Myo-Inositol + D-Galactose  (compartment p)
   Genes: GRMZM2G053554

46. 3-O-alpha-D-Galactosyl-1D-myo-inositol galactohydrolase|1-alpha-D-Galactosyl-myo-inositol galactohydrolase
   Alpha-D-Galactosyl-(1-3)-1D-Myo-Inositol + H2O -> Myo-Inositol + D-Galactose  (q)
   Genes: GRMZM2G053554

47. 1-alpha-D-Galactosyl-myo-inositol sucrose 6-alpha-D-galactosyltransferase
   Sucrose + Alpha-D-Galactosyl-(1-3)-1D-Myo-Inositol -> Myo-Inositol + Raffinose  (q)
   Genes: GRMZM2G340656 or GRMZM2G127147 or GRMZM2G340656 or GRMZM2G150906 or GRMZM2G340656 or GRMZM2G037265 or GRMZM2G340656 or GRMZM2G037615 or GRMZM2G340656 or GRMZM2G050273 or GRMZM2G340656 or GRMZM2G077181 or GRMZM2G127147 or GRMZM2G150906 or GRMZM2G127147 or GRMZM2G037265 or GRMZM2G127147 or GRMZM2G037615 or GRMZM2G127147 or GRMZM2G050273 or GRMZM2G127147 or GRMZM2G077181 or GRMZM2G150906 or GRMZM2G037265 or GRMZM2G150906 or GRMZM2G037615 or GRMZM2G150906 or GRMZM2G050273 or GRMZM2G150906 or GRMZM2G077181 or GRMZM2G037265 or GRMZM2G037615 or GRMZM2G037265 or GRMZM2G050273 or GRMZM2G037265 or GRMZM2G077181 or GRMZM2G037615 or GRMZM2G050273 or GRMZM2G037615 or GRMZM2G077181 or GRMZM2G050273 or GRMZM2G077181

48. Raffinose fructohydrolase
   Raffinose + H2O -> D-Fructose + Melibiose  (q)
   Genes: GRMZM2G394450 or GRMZM2G123633

49. melibiose galactohydrolase
   Melibiose + H2O -> Alpha-Glucose + D-Galactose  (q)
   Genes: GRMZM2G428518 or GRMZM2G163129 or GRMZM2G428518 or GRMZM2G053554 or GRMZM2G163129 or GRMZM2G053554

50. a-galactosidase (stachyose)
   Stachyose + H2O -> D-Galactose + Raffinose  (compartment p)
   Genes: GRMZM2G053554

51. Raffinose galactohydrolase
   Raffinose + H2O -> Sucrose + D-Galactose  (compartment p)
   Genes: GRMZM2G053554 or GRMZM2G050177 or GRMZM2G127147

52. 1-alpha-D-Galactosyl-myo-inositol sucrose 6-alpha-D-galactosyltransferase
   Sucrose + Alpha-D-Galactosyl-(1-3)-1D-Myo-Inositol -> Myo-Inositol + Raffinose  (compartment p)
   Genes: GRMZM2G340656 or GRMZM2G127147 or GRMZM2G340656 or GRMZM2G150906 or GRMZM2G340656 or GRMZM2G037265 or GRMZM2G340656 or GRMZM2G037615 or GRMZM2G340656 or GRMZM2G050273 or GRMZM2G340656 or GRMZM2G077181 or GRMZM2G127147 or GRMZM2G150906 or GRMZM2G127147 or GRMZM2G037265 or GRMZM2G127147 or GRMZM2G037615 or GRMZM2G127147 or GRMZM2G050273 or GRMZM2G127147 or GRMZM2G077181 or GRMZM2G150906 or GRMZM2G037265 or GRMZM2G150906 or GRMZM2G037615 or GRMZM2G150906 or GRMZM2G050273 or GRMZM2G150906 or GRMZM2G077181 or GRMZM2G037265 or GRMZM2G037615 or GRMZM2G037265 or GRMZM2G050273 or GRMZM2G037265 or GRMZM2G077181 or GRMZM2G037615 or GRMZM2G050273 or GRMZM2G037615 or GRMZM2G077181 or GRMZM2G050273 or GRMZM2G077181

53. Protein-N(pai)-phosphohistidine sugar N(pai)-phosphotransferase
   Protein N(Pi)-Phospho-L-Histidine + Lactose <-> Lactose 6-Phosphate + Protein Histidine  (cytosol)

54. Protein-N(pai)-phosphohistidine sugar N(pai)-phosphotransferase
   Protein N(Pi)-Phospho-L-Histidine + Lactose <-> Lactose 6-Phosphate + Protein Histidine  (compartment p)

55. Protein-N(pai)-phosphohistidine sugar N(pai)-phosphotransferase
   Protein N(Pi)-Phospho-L-Histidine + Lactose <-> Lactose 6-Phosphate + Protein Histidine  (d)

56. Protein-N(pai)-phosphohistidine sugar N(pai)-phosphotransferase
   Protein N(Pi)-Phospho-L-Histidine + Lactose <-> Lactose 6-Phosphate + Protein Histidine  (q)

Subsystem: Galactose metabolism